Organism: Saccharomyces cerevisiae S288C
Source: YMDB

Reactions of these enzymes among the pathway's metabolites
1. PA(14:1(9Z)/14:1(9Z)) + Hydrogen Ion + Cytidine triphosphate => Pyrophosphate + CDP-DG(14:1(9Z)/14:1(9Z)); enzyme: Phosphatidate cytidylyltransferase (CDS1), Phosphatidate cytidylyltransferase, mitochondrial (TAM41)
2. CDP-DG(14:1(9Z)/14:1(9Z)) + Glycerol 3-phosphate => PGP(16:0/16:0) + Hydrogen Ion + Cytidine monophosphate; enzyme: CDP-diacylglycerol--glycerol-3-phosphate 3-phosphatidyltransferase (PGS1)
3. PGP(16:0/16:0) + water => phosphate + PG(16:0/16:0); enzyme: Phosphatidylglycerophosphatase GEP4, mitochondrial (GEP4)
4. PG(16:0/16:0) + CDP-DG(16:1(9Z)/24:0) => Cytidine monophosphate + Hydrogen Ion + CL(14:1(9Z)/14:1(9Z)/16:1(9Z)/24:0); enzyme: Cardiolipin synthase (CRD1)
5. CL(14:1(9Z)/14:1(9Z)/16:1(9Z)/24:0) => 1-MLCL(0:0/16:0/16:0/16:0); enzyme: Cld1p (N1P9W4)
6. 2-MLCL(16:0/16:0/16:0/0:0) => CL(14:1(9Z)/14:1(9Z)/16:1(9Z)/24:0); enzyme: Taz1p (N1NWI7)

Proteins
Probable 1-acyl-sn-glycerol-3-phosphate acyltransferase (SLC1, YDL052C, P33333); Glycerol-3-phosphate O-acyltransferase 1 (GPT1, YBL011W, P32784); Glycerol-3-phosphate O-acyltransferase 2 (GPT2, YKR067W, P36148); Lysophospholipid acyltransferase (ALE1, YOR175C, Q08548); CDP-diacylglycerol--glycerol-3-phosphate 3-phosphatidyltransferase (PGS1, YCL004W, P25578); Phosphatidate cytidylyltransferase (CDS1, YBR029C, P38221); Cardiolipin synthase (CRD1, YDL142C, Q07560); Lipase 5 (TGL5, YOR081C, Q12043); Lipase 4 (TGL4, YKR089C, P36165); Phosphatidylglycerophosphatase GEP4, mitochondrial (GEP4, YHR100C, P38812); Taz1p (N1NWI7); Cld1p (N1P9W4); Mitochondrial distribution and morphology protein 35 (MDM35, YKL053C-A, O60200); Mitochondrial distribution and morphology protein 10 (MDM10, YAL010C, P18409); Maintenance of mitochondrial morphology protein 1 (MMM1, YLL006W, P41800); Mitochondrial distribution and morphology protein 34 (MDM34, YGL219C, P53083); Phosphatidate cytidylyltransferase, mitochondrial (TAM41, YGR046W, P53230); Protein UPS1, mitochondrial (UPS1, YLR193C, Q05776); Lysophosphatidic acid:oleoyl-CoA acyltransferase 1 (LOA1, YPR139C, Q06508); Mitochondrial distribution and morphology protein 12 (MDM12, YOL009C, Q92328)

Metabolites
Coenzyme A; Glycerol 3-phosphate; Pyrophosphate; LPA(16:0/0:0); Cytidine triphosphate; Palmityl-CoA; Dihydroxyacetone phosphate; Cytidine monophosphate; NADPH; NADP; hexadec-2-enoyl-CoA; palmitoyl-CoA; hydron; water; phosphate; PA(16:0/16:1(9Z)); CL(14:1(9Z)/14:1(9Z)/16:1(9Z)/24:0); 1-MLCL(0:0/16:0/16:0/16:0); 2-MLCL(16:0/16:0/16:0/0:0); CDP-DG(14:1(9Z)/14:1(9Z)); CDP-DG(16:1(9Z)/24:0); PA(14:1(9Z)/14:1(9Z)); PGP(16:0/16:0); PG(16:0/16:0); Glycerone phosphate

Pathway: Cardiolipin Biosynthesis CL(14:1(9Z)/14:1(9Z)/16:1(9Z)/24:0) (PW010636)